One subsystem of Path2Models BMID000000141855, a genome-scale metabolic model of Streptococcus thermophilus (strain ATCC BAA-250 / LMG 18311): 6 reactions and 11 genes.
The model assigns no subsystems; reactions are grouped by the KEGG pathway of their KEGG reaction, so a group may be only a fragment of its pathway. Arrows are two-way because the pipeline did not curate directions.

1. UDP-N-acetylmuramoyl-L-alanine:D-glutamate ligase(ADP-forming), EC 6.3.2.9
   H(+) + ADP + phosphate + UDP-N-acetylmuramoyl-L-alanyl-D-glutamate(4-) <=> UDP-N-acetylmuramoyl-L-alaninate(3-) + ATP + D-glutamate  (intracellular)
   Genes: stu0731 or MetaCyc_GI6K_763_MONOMER

2. glutamate racemase, EC 5.1.1.3
   L-glutamate <=> D-glutamate  (intracellular)
   Genes: stu0255 or MetaCyc_GI6K_305_MONOMER

3. UDP-N-acetylmuramate:L-alanine ligase (ADP-forming), EC 6.3.2.8
   H(+) + UDP-N-acetylmuramoyl-L-alaninate(3-) + ADP + phosphate <=> ATP + L-alanine zwitterion + UDP-N-acetyl-alpha-D-muramate  (intracellular)
   Genes: stu0239 or MetaCyc_GI6K_289_MONOMER

4. L-Glutamine amidohydrolase, EC 1.4.1.13, 1.4.7.1, 3.5.1.2, 3.5.1.38, 4.3.3.6, 6.3.5.4, 6.3.5.5
   H2O + L-glutamine zwitterion <=> NH4(+) + L-glutamate  (intracellular)
   Genes: stu1776 or MetaCyc_GI6K_570_MONOMER or MetaCyc_GI6K_571_MONOMER

5. L-Glutamate:NADP+ oxidoreductase (deaminating), EC 1.4.1.13, 1.4.1.2, 1.4.1.3, 1.4.1.4
   H2O + NADP(+) + L-glutamate <=> H(+) + NH4(+) + 2-oxoglutarate + NADPH  (intracellular)
   Genes: stu0430 or MetaCyc_GI6K_480_MONOMER

6. L-glutamate:NAD+ oxidoreductase (deaminating), EC 1.4.1.2, 1.4.1.3, 1.4.1.4
   H2O + NAD(+) + L-glutamate <=> H(+) + NADH(2-) + NH4(+) + 2-oxoglutarate  (intracellular)
   Genes: stu0430

Subsystem: D-Glutamine and D-glutamate metabolism